One subsystem of AGORA2 Streptococcus pneumoniae EU NP02, a genome-scale metabolic model of Streptococcus pneumoniae EU NP02, version 2.01: 21 reactions.

reaction | equation | compartment | EC | gene rule | PMID
oxidoreductase | 2-Octaprenyl-3-methyl-6-methoxy-1,4-benzoquinone + NADPH + O2 → H2O + NADP+ + 2-Octaprenyl-3-methyl-5-hydroxy-6-methoxy-1,4-benzoquinone | cytosol | 1.14.13.- | - | -
3-demethylubiquinone-9 3-o-methyltransferase | S-Adenosyl-L-methionine + 2-Octaprenyl-3-methyl-5-hydroxy-6-methoxy-1,4-benzoquinone ⇌ S-Adenosyl-L-homocysteine + Ubiquinone-8 | cytosol | 2.1.1.64 | - | -
S-adenosylmethione:2-demthylmenaquinone methyltransferase (menaquinone 7), reversed | S-Adenosyl-L-homocysteine + H+ + Menaquinone 7 → 2-Demethylmenaquinone 7 + S-Adenosyl-L-methionine | cytosol | 2.1.1.163 | - | -
1,4-dihydroxy-2-naphthoate polyprenyltransferase | 2-Demethylmenaquinone 7 + CO2 + NADH + Diphosphate → 1,4-Dihydroxy-2-naphthoate + all-trans-Heptaprenyl diphosphate + NAD+ | cytosol | 2.5.1.74 | - | -
1,4-dihydroxy-2-naphthoate octaprenyltransferase | 1,4-Dihydroxy-2-naphthoate + H+ + all-trans-Octaprenyl diphosphate → 2-Demethylmenaquinol 8 + CO2 + Diphosphate | cytosol | 2.5.1.74 | - | -
S-adenosylmethione:2-demthylmenaquinone methyltransferase (menaquinone 8) | 2-Demethylmenaquinone 8 + S-Adenosyl-L-methionine → S-Adenosyl-L-homocysteine + H+ + Menaquinone 8 | cytosol | - | - | -
3-Dimethylubiquinonol 3-methyltransferase | 2-Octaprenyl-3-methyl-5-hydroxy-6-methoxy-1,4-benzoquinol + S-Adenosyl-L-methionine → S-Adenosyl-L-homocysteine + H+ + Ubiquinol-8 | cytosol | 2.1.1.64 | - | -
2-octaprenyl-6-hydroxyphenol methylase | 2-Octaprenyl-6-hydroxyphenol + S-Adenosyl-L-methionine → 2-Octaprenyl-6-methoxyphenol + S-Adenosyl-L-homocysteine + H+ | cytosol | 2.1.1.222, 2.1.1.64 | - | -
2-octaprenyl-6-methoxyphenol hydroxylase | 2-Octaprenyl-6-methoxyphenol + O2 → 2-Octaprenyl-6-methoxy-1,4-benzoquinone + H2O | cytosol | 1.14.13.- | - | -
2-octaprenyl-6-methoxyphenol hydroxylase (anaerobic) | 2-Octaprenyl-6-methoxyphenol + 2 ATP + 3 H2O + NAD+ → 2-Octaprenyl-6-methoxy-1,4-benzoquinol + 2 ADP + 3 H+ + NADH + 2 phosphate | cytosol | 1.14.13.- | - | -
2-Octaprenyl-6-methoxy-benzoquinol methylase | 2-Octaprenyl-6-methoxy-1,4-benzoquinol + S-Adenosyl-L-methionine → 2-Octaprenyl-3-methyl-6-methoxy- 1,4-benzoquinol + S-Adenosyl-L-homocysteine + H+ | cytosol | 2.1.1.201 | - | -
2-Octaprenyl-3-methyl-6-methoxy-1,4-benzoquinol hydroxylase (anaerobic) | 2-Octaprenyl-3-methyl-6-methoxy- 1,4-benzoquinol + 2 ATP + 3 H2O + NAD+ → 2-Octaprenyl-3-methyl-5-hydroxy-6-methoxy-1,4-benzoquinol + 2 ADP + 3 H+ + NADH + 2 phosphate | cytosol | 1.14.13.- | - | -
Chorismate pyruvate lyase | chorismate → 4-hydroxybenzoate + Pyruvate | cytosol | 4.1.3.40 | - | -
Hydroxybenzoate octaprenyltransferase | 4-hydroxybenzoate + all-trans-Octaprenyl diphosphate → 3-Octaprenyl-4-hydroxybenzoate + Diphosphate | cytosol | 2.5.1.39 | - | -
Octaprenyl-hydroxybenzoate decarboxylase | 3-Octaprenyl-4-hydroxybenzoate + H+ → 2-Octaprenylphenol + CO2 | cytosol | 4.1.1.- | - | -
2-Octaprenylphenol hydroxylase (anaerobic) | 2-Octaprenylphenol + 2 ATP + 3 H2O + NAD+ → 2-Octaprenyl-6-hydroxyphenol + 2 ADP + 3 H+ + NADH + 2 phosphate | cytosol | - | - | -
2 succinyl 6 hydroxy 2 4 cyclohexadiene 1 carboxylate synthase | 2-Oxoglutarate + H+ + Isochorismate ⇌ 2-Succinyl-6-hydroxy-2,4-cyclohexadiene-1-carboxylate + CO2 + Pyruvate | cytosol | 4.2.99.20, 2.2.1.9 | - | -
O-succinylbenzoate-CoA synthase | 2-Succinyl-6-hydroxy-2,4-cyclohexadiene-1-carboxylate → H2O + o-Succinylbenzoate | cytosol | 4.2.1.- | - | -
o-succinylbenzoate-CoA ligase | ATP + CoA + o-Succinylbenzoate → AMP + Diphosphate + O-Succinylbenzoyl-CoA | cytosol | 6.2.1.26 | - | -
naphthoate synthase | O-Succinylbenzoyl-CoA → CoA + 1,4-Dihydroxy-2-naphthoate | cytosol | 4.1.3.36 | - | -
isochorismate synthase | chorismate ⇌ Isochorismate | cytosol | 5.4.99.6 | - | -

Subsystem: Ubiquinone and other terpenoid-quinone biosynthesis